A KEGG organism pathway
Organism: Streptomyces sp. VN1 (Prokaryotes > Bacteria > Actinomycetota > Streptomyces)
Projected from a reference pathway through KEGG orthologs, so not all of it need apply to this organism.
Only part of this genome's gene assignments is listed here.

[Reactions]
Aminoimidazole ribotide => 4-Amino-2-methyl-5-(phosphooxymethyl)pyrimidine. Aminoimidazole ribotide + S-Adenosyl-L-methionine <=> 4-Amino-2-methyl-5-(phosphooxymethyl)pyrimidine + 5'-Deoxyadenosine + L-Methionine + Formate + CO (R03472, EC 4.1.99.17). Catalysed by phosphomethylpyrimidine synthase: thiC (EZV63_17420).
4-Amino-2-methyl-5-(phosphooxymethyl)pyrimidine => 4-Amino-5-hydroxymethyl-2-methylpyrimidine diphosphate. ATP + 4-Amino-2-methyl-5-(phosphooxymethyl)pyrimidine <=> ADP + 4-Amino-5-hydroxymethyl-2-methylpyrimidine diphosphate (R04509, EC 2.7.4.7). Catalysed by hydroxymethylpyrimidine/phosphomethylpyrimidine kinase: thiD (EZV63_26020).
Glycine => Iminoglycine. Glycine + Oxygen <=> Iminoglycine + Hydrogen peroxide (R07463, EC 1.4.3.19). Catalysed by glycine oxidase: thiO (EZV63_08695).
Thiamin monophosphate => Thiamine. Thiamin monophosphate + H2O <=> Thiamine + Orthophosphate (R02135, EC 3.1.3.100). Catalysed by ribosome biogenesis GTPase / thiamine phosphate phosphatase: rsgA (EZV63_24230), rsgA (EZV63_29060).
4-Amino-5-hydroxymethyl-2-methylpyrimidine => 4-Amino-2-methyl-5-(phosphooxymethyl)pyrimidine. ATP + 4-Amino-5-hydroxymethyl-2-methylpyrimidine <=> ADP + 4-Amino-2-methyl-5-(phosphooxymethyl)pyrimidine (R03471, EC 2.7.1.49). Catalysed by hydroxymethylpyrimidine/phosphomethylpyrimidine kinase: thiD.
Thiamin diphosphate => Thiamin monophosphate. Thiamin diphosphate + H2O <=> Thiamin monophosphate + Orthophosphate (R00615, EC 3.6.1.-). Catalysed by ribosome biogenesis GTPase / thiamine phosphate phosphatase: rsgA.

Name of this pathway: Thiamine metabolism - Streptomyces sp. VN1
KEGG pathway strv00730
Class: Metabolism > Metabolism of cofactors and vitamins
